One subsystem of 1719.86 (emmamglass/PATHGENN), a genome-scale metabolic model of Corynebacterium pseudotuberculosis: 6 reactions and 8 genes.
The model file names no subsystems; reactions are grouped by the subsystem or pathway that their identifiers have in BiGG, VMH, KEGG or MetaCyc, so a group may be only a fragment of its pathway.
Gene identifiers with a prefix, such as cpl:Cp3995_0497, appear to be sequence matches in KEGG and can belong to other species.

1. Biotin:CoA ligase (AMP-forming), EC 6.2.1.11, 6.3.4.10, 6.3.4.11
   BIOT + ATP → Biotinyl-5-AMP + PPi  (cytosol)
   Genes: cpl:Cp3995_0497 or dga:DEGR_01000

2. Biotinyl-5'-AMP:apo-[carboxylase] ligase (AMP-forming), EC 6.3.4.10, 6.3.4.11, 6.3.4.15
   Apo-[carboxylase] + Biotinyl-5-AMP ⇌ AMP + Holo-[carboxylase] + 2 H+  (cytosol)
   Genes: cpl:Cp3995_0497 or dga:DEGR_01000

3. 6-Carboxyhyxanoate:CoA ligase (AMP-forming), EC 6.2.1.14
   Pimelate + ATP + CoA → Pimeloyl-CoA + PPi + AMP + H+  (cytosol)
   Genes: cpl:Cp3995_1206

4. 6-Carboxyhexanoyl-Coa:L-Alanine C-Carboxyhexanoyltransferase (Decarboxylating), EC 2.3.1.47
   L-Alanine + H+ + Pimeloyl-CoA ⇌ 8-Amino-7-oxononanoate + CoA + CO2  (cytosol)
   Genes: cpl:Cp3995_1207

5. 7,8-diaminonanoate transaminase, EC 2.6.1.62
   8-Amino-7-oxononanoate + S-Adenosyl-L-methionine ⇌ S-Adenosyl-4-methylthio-2-oxobutanoate + 7-8-Diaminononanoate  (cytosol)
   Genes: cpk:CP1002_08235

6. 7,8-Diaminononanoate:carbon-dioxide cyclo-ligase, EC 6.3.3.3
   7-8-Diaminononanoate + ATP + CO2 → Dethiobiotin + ADP + Phosphate + 3 H+  (cytosol)
   Genes: sgl:SG1466 or cpl:Cp3995_0993 or cpl:Cp3995_0990

Subsystem: Biotin metabolism